pyrimidine conversions in Shewanella putrefaciens
Subsystem of Shewanella_putrefaciens_CN-32_SEED_model (yw595/SEED), a genome-scale metabolic model of Shewanella putrefaciens. It holds 31 reactions and 18 genes.

- ATP + CMP <=> ADP + CDP in the cytosol. ATP:CMP phosphotransferase (EC 2.7.4.14, 2.7.4.25), encoded by peg.2144.
- ATP + CDP <=> ADP + CTP in the cytosol. ATP:nucleoside-diphosphate phosphatransferase (EC 2.7.4.6), encoded by peg.2244.
- ATP + NH3 + UTP <=> ADP + Phosphate + CTP + 2 H+ in the cytosol. UTP:ammonia ligase(ADP-forming) (EC 6.3.4.2), encoded by peg.2893.
- H2O + CTP + H+ => NH3 + UTP in the cytosol. CTP aminohydrolase (EC 3.5.4.13), encoded by peg.2324.
- ATP + UDP <=> ADP + UTP in the cytosol. ATP:nucleoside-diphosphate phosphatransferase (EC 2.7.4.6), encoded by peg.2244.
- H2O + ATP + L-Glutamine + UTP => ADP + Phosphate + L-Glutamate + CTP + 2 H+ in the cytosol. UTP:ammonia ligase(ADP-forming) (EC 6.3.4.2), encoded by peg.2893.
- H2O + 2',3'-Cyclic UMP => 3'-UMP in the cytosol. 2',3'-Cyclic UMP 3'-nucleotidohydrolase (EC 3.1.4.16), encoded by peg.1677.
- ATP + IDP <=> ADP + ITP in the cytosol. ATP:nucleoside-diphosphate phosphatransferase (EC 2.7.4.6), encoded by peg.2244.
- H2O + H+ + 5-Methylcytosine => NH3 + Thymine in the cytosol. 5-Methylcytosine aminohydrolase (EC 3.5.4.1), encoded by peg.1245.
- Phosphate + H+ + Thymidine <=> Thymine + deoxyribose-1-phosphate in the cytosol. Thymidine:orthophosphate deoxyribosyltransferase (EC 2.4.2.2, 2.4.2.4), encoded by peg.2960.
- Phosphate + H+ + Deoxyuridine <=> Uracil + deoxyribose-1-phosphate in the cytosol. deoxyuridine:orthophosphate 2-deoxy-D-ribosyltransferase (EC 2.4.2.1), encoded by (peg.1728) or (peg.2958).
- Phosphate + H+ + Uridine <=> Uracil + Ribose 1-phosphate in the cytosol. Uridine:orthophosphate ribosyltransferase (EC 2.4.2.3), encoded by peg.555.
- Uracil + PRPP => PPi + UMP in the cytosol. UMP:pyrophosphate phosphoribosyltransferase (EC 2.4.2.9), encoded by peg.1662.
- H2O + UMP => Phosphate + H+ + Uridine in the cytosol. Uridine 5'-monophosphate phosphohydrolase (EC 3.1.3.5), encoded by (peg.2422) or (peg.2783).
- H2O + dCMP => Phosphate + H+ + Deoxycytidine in the cytosol. 2'-Deoxycytidine 5'-monophosphate phosphohydrolase (EC 3.1.3.5), encoded by (peg.2422) or (peg.2783).
- H2O + H+ + Deoxycytidine => NH3 + Deoxyuridine in the cytosol. Deoxycytidine aminohydrolase (EC 3.5.4.5), encoded by peg.1629.
- ATP + Deoxyuridine <=> ADP + dUMP in the cytosol. ATP:deoxyuridine 5'-phosphotransferase (EC 2.7.1.21), encoded by peg.2625.
- 5-10-Methylenetetrahydrofolate + dUMP => dTMP + Dihydrofolate in the cytosol. 5,10-Methylenetetrahydrofolate:dUMP C-methyltransferase (EC 2.1.1.45), encoded by peg.1185.
- ATP + dTMP <=> ADP + dTDP in the cytosol. ATP:dTMP phosphotransferase (EC 2.7.4.9), encoded by peg.2321.
- ATP + dTDP <=> ADP + TTP in the cytosol. ATP:nucleoside-diphosphate phosphatransferase (EC 2.7.4.6), encoded by peg.2244.
- ATP + Thymidine <=> ADP + dTMP in the cytosol. ATP:thymidine 5'-phosphotransferase (EC 2.7.1.21), encoded by peg.2625.
- H2O + dTMP => Phosphate + H+ + Thymidine in the cytosol. Thymidylate 5'-phosphohydrolase (EC 3.1.3.5), encoded by (peg.2422) or (peg.2783).
- ATP + dUDP <=> ADP + dUTP in the cytosol. ATP:nucleoside-diphosphate phosphatransferase (EC 2.7.4.6), encoded by peg.2244.
- H2O + 2',3'-Cyclic CMP => 3'-CMP in the cytosol. 2',3'-Cyclic CMP 3'-nucleotidohydrolase (EC 3.1.4.16), encoded by peg.1677.
- H2O + H+ + Cytosine => NH3 + Uracil in the cytosol. Cytosine aminohydrolase (EC 3.5.4.1), encoded by peg.1245.
- NADPH + H+ + trdox <=> NADP + trdrd in the cytosol. TRDR (EC 1.8.1.9), encoded by peg.2112.
- ATP + dCMP <=> ADP + dCDP in the cytosol. ATP:CMP phosphotransferase (EC 2.7.4.14, 2.7.4.25), encoded by peg.2144.
- ATP + dCDP <=> ADP + dCTP in the cytosol. ATP:nucleoside-diphosphate phosphatransferase (EC 2.7.4.6), encoded by peg.2244.
- H2O + H+ + dCTP => NH3 + dUTP in the cytosol. dCTP aminohydrolase (EC 3.5.4.13), encoded by peg.2324.
- H2O + CMP => Phosphate + H+ + Cytidine in the cytosol. Cytidine-5'-monophosphate phosphohydrolase (EC 3.1.3.5), encoded by (peg.2422) or (peg.2783).
- H2O + H+ + Cytidine => NH3 + Uridine in the cytosol. Cytidine aminohydrolase (EC 3.5.4.5), encoded by peg.1629.